A KEGG organism pathway
Organism: Streptococcus mutans UA159 (serotype c) (Prokaryotes > Bacteria > Bacilli > Streptococcus)
Projected from a reference pathway through KEGG orthologs, so not all of it need apply to this organism.

Reaction sequence 1
Step 1: L-Glutamate => L-Glutamyl 5-phosphate. ATP + L-Glutamate <=> ADP + L-Glutamyl 5-phosphate (R00239, EC 2.7.2.11). Catalysed by glutamate 5-kinase: proB (SMU_449).
Step 2: L-Glutamyl 5-phosphate => L-Glutamate 5-semialdehyde. L-Glutamate 5-semialdehyde + Orthophosphate + NADP+ <=> L-Glutamyl 5-phosphate + NADPH + H+ (R03313, EC 1.2.1.41). Catalysed by glutamate-5-semialdehyde dehydrogenase: proA (SMU_450).
Step 3: L-Glutamate 5-semialdehyde <=> (S)-1-Pyrroline-5-carboxylate. L-Glutamate 5-semialdehyde <=> (S)-1-Pyrroline-5-carboxylate + H2O (R03314). Non-enzymatic.
Step 4: (S)-1-Pyrroline-5-carboxylate <=> L-Proline. L-Proline + NADP+ <=> (S)-1-Pyrroline-5-carboxylate + NADPH + H+ (R01251, EC 1.5.1.2). Catalysed by pyrroline-5-carboxylate reductase: proC (SMU_1974).

Further reactions
(S)-1-Pyrroline-5-carboxylate <=> L-Proline. L-Proline + NAD+ <=> (S)-1-Pyrroline-5-carboxylate + NADH + H+ (R01248, EC 1.5.1.2). Catalysed by pyrroline-5-carboxylate reductase: proC.
4-Guanidinobutanamide => 4-Guanidinobutanoate. 4-Guanidinobutanamide + H2O <=> 4-Guanidinobutanoate + Ammonia (R03180, EC 3.5.1.4). Catalysed by amidase: nylA (SMU_1218).
Agmatine => N-Carbamoylputrescine. Agmatine + H2O <=> N-Carbamoylputrescine + Ammonia (R01416, EC 3.5.3.12). Catalysed by agmatine deiminase: SMU_264.
L-1-Pyrroline-3-hydroxy-5-carboxylate => Hydroxyproline. Hydroxyproline + NAD+ <=> L-1-Pyrroline-3-hydroxy-5-carboxylate + NADH + H+ (R03291, EC 1.5.1.2). Catalysed by pyrroline-5-carboxylate reductase: proC.
L-1-Pyrroline-3-hydroxy-5-carboxylate => Hydroxyproline. Hydroxyproline + NADP+ <=> L-1-Pyrroline-3-hydroxy-5-carboxylate + NADPH + H+ (R03293, EC 1.5.1.2). Catalysed by pyrroline-5-carboxylate reductase: proC.

The pathway described above: Arginine and proline metabolism - Streptococcus mutans UA159 (serotype c)
KEGG pathway smu00330
Class: Metabolism > Amino acid metabolism

Modules complete in this genome
Proline biosynthesis, glutamate => proline (M00015)
